One subsystem of Path2Models BMID000000140889, a genome-scale metabolic model of Bacillus tusciae (strain DSM 2912 / NBRC 15312 / T2): 7 reactions and 10 genes.
The model assigns no subsystems; reactions are grouped by the KEGG pathway of their KEGG reaction, so a group may be only a fragment of its pathway. Arrows are two-way because the pipeline did not curate directions.

reaction | equation | compartment | EC | gene rule | PMID
ATP:(R)-glycerate 3-phosphotransferase | H(+) + 3-phospho-D-glycerate + ADP <-> D-glycerate + ATP | intracellular | 2.7.1.31 | Btus_3261 | -
D-Glyceraldehyde:NAD+ oxidoreductase | H2O + D-glyceraldehyde + NAD(+) <-> 2 H(+) + NADH(2-) + D-glycerate | intracellular | 1.2.1.3 | Btus_0847 or Btus_1063 or Btus_1241 | -
UDPglucose:1,2-diacylglycerol 3-D-glucosyltransferase | H(+) + UDP + 3-D-Glucosyl-1,2-diacylglycerol <-> UDP-D-glucose(2-) + 1,2-diacyl-sn-glycerol | intracellular | 2.4.1.157 | Btus_2851 | -
ATP:1,2-diacylglycerol 3-phosphotransferase | H(+) + a 1,2-diacylglycerol-3-phosphate + ADP <-> ATP + 1,2-diacyl-sn-glycerol | intracellular | 2.7.1.107 | Btus_0774 | -
1,2-diacyl-sn-glycerol 3-phosphate phosphohydrolase | 1,2-diacyl-sn-glycerol + phosphate <-> a 1,2-diacylglycerol-3-phosphate + H2O | intracellular | 3.1.3.4, 3.1.3.81 | Btus_0774 | -
acyl-CoA:1-acyl-sn-glycerol-3-phosphate 2-O-acyltransferase | a 1,2-diacylglycerol-3-phosphate + CoA <-> 1-acyl-sn-glycerol 3-phosphate + acyl-CoA | intracellular | 2.3.1.51 | Btus_1302 or Btus_1774 | -
acyl-CoA:sn-glycerol-3-phosphate 1-O-acyltransferase | CoA + 1-acyl-sn-glycerol 3-phosphate <-> acyl-CoA + sn-glycerol 3-phosphate(2-) | intracellular | 2.3.1.15 | Btus_1441 or Btus_1768 | -

Genes: Btus_3261, Btus_2851, Btus_1302, Btus_1774, Btus_1441, Btus_1768, Btus_0847, Btus_1063, Btus_1241, Btus_0774

Subsystem: Glycerolipid metabolism